ArabidopsisCoreModel (emilpaulitz/PCM): starch synthesis,Starch and sucrose metabolism
Organism: Arabidopsis thaliana
3 reactions and 4 genes.

1. starch synthase (StS_h1), EC 2.4.1.21
   H2O + ADP-Glucose => H+ + ADP + Starch, X+1 glucose units  (chloroplast)
   Genes: SS3 or SS2 or SS4 or SS1

2. starch synthase (StS_h2), EC 2.4.1.21
   Starch, X+1 glucose units + ADP-Glucose => H+ + ADP + Starch, X+2 glucose units  (chloroplast)
   Genes: SS3 or SS2 or SS4 or SS1

3. starch synthase (StS_h3), EC 2.4.1.21
   Starch, X+2 glucose units + ADP-Glucose => H+ + ADP + Starch, X+3 glucose units  (chloroplast)
   Genes: SS3 or SS2 or SS4 or SS1